Reactions with no subsystem in Komagataella phaffii GS115 (part 88 of 128)
Subsystem of modelPP_Inulinase (edkerk/pcSecYeastSpecies), a genome-scale metabolic model of Komagataella phaffii GS115. It holds 18092 reactions and 849 genes.

15317. r_PAS_chr1-3_0269_peptide_translation
   1898 H2O + 949 ATP + 949 GTP + 21 L-Tyrosyl-tRNA(Tyr) + 31 L-Alanyl-tRNA(Ala) + 25 L-Arginyl-tRNA(Arg) + 29 L-Asparaginyl-tRNA(Asn) + 4 L-Cysteinyl-tRNA(Cys) + 19 L-Glutaminyl-tRNA(Gln) + 31 Glycyl-tRNA(Gly) + 11 L-Histidyl-tRNA(His) + 31 L-Isoleucyl-tRNA(Ile) + 47 L-Leucyl-tRNA(Leu) + 36 L-Lysine-tRNA (Lys) + 17 L-Methionyl-tRNA (Met) + 10 L-Phenylalanyl-tRNA(Phe) + 19 L-Prolyl-tRNA(Pro) + 24 L-Seryl-tRNA(Ser) + 26 L-Threonyl-tRNA(Thr) + 2 L-Tryptophanyl-tRNA(Trp) + 39 L-Valyl-tRNA(Val) + 26 L-Aspartyl-tRNA(Asp) + 26 L-Glutamyl-tRNA(Glu) → 1898 H+ + 1898 Phosphate + 949 ADP + 949 GDP + 21 tRNA(Tyr) + 31 tRNA(Ala) + 25 tRNA(Arg) + 29 tRNA(Asn) + 4 tRNA(Cys) + 19 tRNA(Gln) + 31 tRNA(Gly) + 11 tRNA(His) + 31 tRNA(Ile) + 47 tRNA(Leu) + 36 tRNA(Lys) + 17 tRNA(Met) + 10 tRNA(Phe) + 19 tRNA(Pro) + 24 tRNA(Ser) + 26 tRNA(Thr) + 2 tRNA(Trp) + 39 tRNA(Val) + 26 tRNA(Asp) + 26 tRNA (Glu) + PAS_chr1-3_0269_peptide  (cytoplasm)

15318. r_PAS_chr1-3_0271_peptide_translation
   1758 H2O + 879 ATP + 879 GTP + 16 L-Tyrosyl-tRNA(Tyr) + 21 L-Alanyl-tRNA(Ala) + 27 L-Arginyl-tRNA(Arg) + 22 L-Asparaginyl-tRNA(Asn) + 8 L-Cysteinyl-tRNA(Cys) + 21 L-Glutaminyl-tRNA(Gln) + 26 Glycyl-tRNA(Gly) + 13 L-Histidyl-tRNA(His) + 30 L-Isoleucyl-tRNA(Ile) + 45 L-Leucyl-tRNA(Leu) + 32 L-Lysine-tRNA (Lys) + 14 L-Methionyl-tRNA (Met) + 18 L-Phenylalanyl-tRNA(Phe) + 25 L-Prolyl-tRNA(Pro) + 26 L-Seryl-tRNA(Ser) + 15 L-Threonyl-tRNA(Thr) + 4 L-Tryptophanyl-tRNA(Trp) + 24 L-Valyl-tRNA(Val) + 25 L-Aspartyl-tRNA(Asp) + 27 L-Glutamyl-tRNA(Glu) → 1758 H+ + 1758 Phosphate + 879 ADP + 879 GDP + 16 tRNA(Tyr) + 21 tRNA(Ala) + 27 tRNA(Arg) + 22 tRNA(Asn) + 8 tRNA(Cys) + 21 tRNA(Gln) + 26 tRNA(Gly) + 13 tRNA(His) + 30 tRNA(Ile) + 45 tRNA(Leu) + 32 tRNA(Lys) + 14 tRNA(Met) + 18 tRNA(Phe) + 25 tRNA(Pro) + 26 tRNA(Ser) + 15 tRNA(Thr) + 4 tRNA(Trp) + 24 tRNA(Val) + 25 tRNA(Asp) + 27 tRNA (Glu) + PAS_chr1-3_0271_peptide  (cytoplasm)

15319. r_PAS_chr1-3_0273_peptide_translation
   1554 H2O + 777 ATP + 777 GTP + 8 L-Tyrosyl-tRNA(Tyr) + 29 L-Alanyl-tRNA(Ala) + 22 L-Arginyl-tRNA(Arg) + 15 L-Asparaginyl-tRNA(Asn) + 10 L-Cysteinyl-tRNA(Cys) + 11 L-Glutaminyl-tRNA(Gln) + 36 Glycyl-tRNA(Gly) + 10 L-Histidyl-tRNA(His) + 27 L-Isoleucyl-tRNA(Ile) + 32 L-Leucyl-tRNA(Leu) + 23 L-Lysine-tRNA (Lys) + 8 L-Methionyl-tRNA (Met) + 16 L-Phenylalanyl-tRNA(Phe) + 11 L-Prolyl-tRNA(Pro) + 32 L-Seryl-tRNA(Ser) + 20 L-Threonyl-tRNA(Thr) + 3 L-Tryptophanyl-tRNA(Trp) + 30 L-Valyl-tRNA(Val) + 23 L-Aspartyl-tRNA(Asp) + 22 L-Glutamyl-tRNA(Glu) → 1554 H+ + 1554 Phosphate + 777 ADP + 777 GDP + 8 tRNA(Tyr) + 29 tRNA(Ala) + 22 tRNA(Arg) + 15 tRNA(Asn) + 10 tRNA(Cys) + 11 tRNA(Gln) + 36 tRNA(Gly) + 10 tRNA(His) + 27 tRNA(Ile) + 32 tRNA(Leu) + 23 tRNA(Lys) + 8 tRNA(Met) + 16 tRNA(Phe) + 11 tRNA(Pro) + 32 tRNA(Ser) + 20 tRNA(Thr) + 3 tRNA(Trp) + 30 tRNA(Val) + 23 tRNA(Asp) + 22 tRNA (Glu) + PAS_chr1-3_0273_peptide  (cytoplasm)

15320. r_PAS_chr1-4_0003_peptide_translation
   1534 H2O + 767 ATP + 767 GTP + 11 L-Tyrosyl-tRNA(Tyr) + 27 L-Alanyl-tRNA(Ala) + 13 L-Arginyl-tRNA(Arg) + 22 L-Asparaginyl-tRNA(Asn) + 5 L-Cysteinyl-tRNA(Cys) + 15 L-Glutaminyl-tRNA(Gln) + 21 Glycyl-tRNA(Gly) + 5 L-Histidyl-tRNA(His) + 20 L-Isoleucyl-tRNA(Ile) + 38 L-Leucyl-tRNA(Leu) + 21 L-Lysine-tRNA (Lys) + 11 L-Methionyl-tRNA (Met) + 13 L-Phenylalanyl-tRNA(Phe) + 17 L-Prolyl-tRNA(Pro) + 41 L-Seryl-tRNA(Ser) + 26 L-Threonyl-tRNA(Thr) + 5 L-Tryptophanyl-tRNA(Trp) + 29 L-Valyl-tRNA(Val) + 22 L-Aspartyl-tRNA(Asp) + 21 L-Glutamyl-tRNA(Glu) → 1534 H+ + 1534 Phosphate + 767 ADP + 767 GDP + 11 tRNA(Tyr) + 27 tRNA(Ala) + 13 tRNA(Arg) + 22 tRNA(Asn) + 5 tRNA(Cys) + 15 tRNA(Gln) + 21 tRNA(Gly) + 5 tRNA(His) + 20 tRNA(Ile) + 38 tRNA(Leu) + 21 tRNA(Lys) + 11 tRNA(Met) + 13 tRNA(Phe) + 17 tRNA(Pro) + 41 tRNA(Ser) + 26 tRNA(Thr) + 5 tRNA(Trp) + 29 tRNA(Val) + 22 tRNA(Asp) + 21 tRNA (Glu) + PAS_chr1-4_0003_peptide  (cytoplasm)

15321. r_PAS_chr1-4_0009_peptide_translation
   1670 H2O + 835 ATP + 835 GTP + 9 L-Tyrosyl-tRNA(Tyr) + 30 L-Alanyl-tRNA(Ala) + 21 L-Arginyl-tRNA(Arg) + 20 L-Asparaginyl-tRNA(Asn) + 7 L-Cysteinyl-tRNA(Cys) + 16 L-Glutaminyl-tRNA(Gln) + 26 Glycyl-tRNA(Gly) + 5 L-Histidyl-tRNA(His) + 31 L-Isoleucyl-tRNA(Ile) + 45 L-Leucyl-tRNA(Leu) + 24 L-Lysine-tRNA (Lys) + 5 L-Methionyl-tRNA (Met) + 21 L-Phenylalanyl-tRNA(Phe) + 17 L-Prolyl-tRNA(Pro) + 26 L-Seryl-tRNA(Ser) + 31 L-Threonyl-tRNA(Thr) + 4 L-Tryptophanyl-tRNA(Trp) + 35 L-Valyl-tRNA(Val) + 17 L-Aspartyl-tRNA(Asp) + 27 L-Glutamyl-tRNA(Glu) → 1670 H+ + 1670 Phosphate + 835 ADP + 835 GDP + 9 tRNA(Tyr) + 30 tRNA(Ala) + 21 tRNA(Arg) + 20 tRNA(Asn) + 7 tRNA(Cys) + 16 tRNA(Gln) + 26 tRNA(Gly) + 5 tRNA(His) + 31 tRNA(Ile) + 45 tRNA(Leu) + 24 tRNA(Lys) + 5 tRNA(Met) + 21 tRNA(Phe) + 17 tRNA(Pro) + 26 tRNA(Ser) + 31 tRNA(Thr) + 4 tRNA(Trp) + 35 tRNA(Val) + 17 tRNA(Asp) + 27 tRNA (Glu) + PAS_chr1-4_0009_peptide  (cytoplasm)

15322. r_PAS_chr1-4_0015_peptide_translation
   4158 H2O + 2079 ATP + 2079 GTP + 17 L-Tyrosyl-tRNA(Tyr) + 60 L-Alanyl-tRNA(Ala) + 54 L-Arginyl-tRNA(Arg) + 46 L-Asparaginyl-tRNA(Asn) + 13 L-Cysteinyl-tRNA(Cys) + 44 L-Glutaminyl-tRNA(Gln) + 64 Glycyl-tRNA(Gly) + 19 L-Histidyl-tRNA(His) + 72 L-Isoleucyl-tRNA(Ile) + 104 L-Leucyl-tRNA(Leu) + 67 L-Lysine-tRNA (Lys) + 25 L-Methionyl-tRNA (Met) + 42 L-Phenylalanyl-tRNA(Phe) + 39 L-Prolyl-tRNA(Pro) + 91 L-Seryl-tRNA(Ser) + 51 L-Threonyl-tRNA(Thr) + 9 L-Tryptophanyl-tRNA(Trp) + 83 L-Valyl-tRNA(Val) + 57 L-Aspartyl-tRNA(Asp) + 82 L-Glutamyl-tRNA(Glu) → 4158 H+ + 4158 Phosphate + 2079 ADP + 2079 GDP + 17 tRNA(Tyr) + 60 tRNA(Ala) + 54 tRNA(Arg) + 46 tRNA(Asn) + 13 tRNA(Cys) + 44 tRNA(Gln) + 64 tRNA(Gly) + 19 tRNA(His) + 72 tRNA(Ile) + 104 tRNA(Leu) + 67 tRNA(Lys) + 25 tRNA(Met) + 42 tRNA(Phe) + 39 tRNA(Pro) + 91 tRNA(Ser) + 51 tRNA(Thr) + 9 tRNA(Trp) + 83 tRNA(Val) + 57 tRNA(Asp) + 82 tRNA (Glu) + PAS_chr1-4_0015_peptide  (cytoplasm)

15323. r_PAS_chr1-4_0017_peptide_translation
   2390 H2O + 1195 ATP + 1195 GTP + 30 L-Tyrosyl-tRNA(Tyr) + 24 L-Alanyl-tRNA(Ala) + 28 L-Arginyl-tRNA(Arg) + 31 L-Asparaginyl-tRNA(Asn) + 6 L-Cysteinyl-tRNA(Cys) + 21 L-Glutaminyl-tRNA(Gln) + 33 Glycyl-tRNA(Gly) + 16 L-Histidyl-tRNA(His) + 37 L-Isoleucyl-tRNA(Ile) + 50 L-Leucyl-tRNA(Leu) + 27 L-Lysine-tRNA (Lys) + 15 L-Methionyl-tRNA (Met) + 33 L-Phenylalanyl-tRNA(Phe) + 33 L-Prolyl-tRNA(Pro) + 47 L-Seryl-tRNA(Ser) + 30 L-Threonyl-tRNA(Thr) + 12 L-Tryptophanyl-tRNA(Trp) + 41 L-Valyl-tRNA(Val) + 47 L-Aspartyl-tRNA(Asp) + 36 L-Glutamyl-tRNA(Glu) → 2390 H+ + 2390 Phosphate + 1195 ADP + 1195 GDP + 30 tRNA(Tyr) + 24 tRNA(Ala) + 28 tRNA(Arg) + 31 tRNA(Asn) + 6 tRNA(Cys) + 21 tRNA(Gln) + 33 tRNA(Gly) + 16 tRNA(His) + 37 tRNA(Ile) + 50 tRNA(Leu) + 27 tRNA(Lys) + 15 tRNA(Met) + 33 tRNA(Phe) + 33 tRNA(Pro) + 47 tRNA(Ser) + 30 tRNA(Thr) + 12 tRNA(Trp) + 41 tRNA(Val) + 47 tRNA(Asp) + 36 tRNA (Glu) + PAS_chr1-4_0017_peptide  (cytoplasm)

15324. r_PAS_chr1-4_0019_peptide_translation
   2194 H2O + 1097 ATP + 1097 GTP + 25 L-Tyrosyl-tRNA(Tyr) + 25 L-Alanyl-tRNA(Ala) + 38 L-Arginyl-tRNA(Arg) + 28 L-Asparaginyl-tRNA(Asn) + 3 L-Cysteinyl-tRNA(Cys) + 24 L-Glutaminyl-tRNA(Gln) + 32 Glycyl-tRNA(Gly) + 12 L-Histidyl-tRNA(His) + 36 L-Isoleucyl-tRNA(Ile) + 45 L-Leucyl-tRNA(Leu) + 39 L-Lysine-tRNA (Lys) + 10 L-Methionyl-tRNA (Met) + 31 L-Phenylalanyl-tRNA(Phe) + 28 L-Prolyl-tRNA(Pro) + 60 L-Seryl-tRNA(Ser) + 23 L-Threonyl-tRNA(Thr) + 6 L-Tryptophanyl-tRNA(Trp) + 35 L-Valyl-tRNA(Val) + 21 L-Aspartyl-tRNA(Asp) + 27 L-Glutamyl-tRNA(Glu) → 2194 H+ + 2194 Phosphate + 1097 ADP + 1097 GDP + 25 tRNA(Tyr) + 25 tRNA(Ala) + 38 tRNA(Arg) + 28 tRNA(Asn) + 3 tRNA(Cys) + 24 tRNA(Gln) + 32 tRNA(Gly) + 12 tRNA(His) + 36 tRNA(Ile) + 45 tRNA(Leu) + 39 tRNA(Lys) + 10 tRNA(Met) + 31 tRNA(Phe) + 28 tRNA(Pro) + 60 tRNA(Ser) + 23 tRNA(Thr) + 6 tRNA(Trp) + 35 tRNA(Val) + 21 tRNA(Asp) + 27 tRNA (Glu) + PAS_chr1-4_0019_peptide  (cytoplasm)

15325. r_PAS_chr1-4_0039_peptide_translation
   450 H2O + 225 ATP + 225 GTP + 4 L-Tyrosyl-tRNA(Tyr) + 9 L-Alanyl-tRNA(Ala) + 10 L-Arginyl-tRNA(Arg) + 6 L-Asparaginyl-tRNA(Asn) + L-Cysteinyl-tRNA(Cys) + 2 Glycyl-tRNA(Gly) + 3 L-Histidyl-tRNA(His) + 10 L-Isoleucyl-tRNA(Ile) + 5 L-Leucyl-tRNA(Leu) + 10 L-Lysine-tRNA (Lys) + 2 L-Methionyl-tRNA (Met) + 5 L-Phenylalanyl-tRNA(Phe) + 10 L-Prolyl-tRNA(Pro) + 9 L-Seryl-tRNA(Ser) + 3 L-Threonyl-tRNA(Thr) + L-Tryptophanyl-tRNA(Trp) + 7 L-Valyl-tRNA(Val) + 6 L-Aspartyl-tRNA(Asp) + 9 L-Glutamyl-tRNA(Glu) → 450 H+ + 450 Phosphate + 225 ADP + 225 GDP + 4 tRNA(Tyr) + 9 tRNA(Ala) + 10 tRNA(Arg) + 6 tRNA(Asn) + tRNA(Cys) + 2 tRNA(Gly) + 3 tRNA(His) + 10 tRNA(Ile) + 5 tRNA(Leu) + 10 tRNA(Lys) + 2 tRNA(Met) + 5 tRNA(Phe) + 10 tRNA(Pro) + 9 tRNA(Ser) + 3 tRNA(Thr) + tRNA(Trp) + 7 tRNA(Val) + 6 tRNA(Asp) + 9 tRNA (Glu) + PAS_chr1-4_0039_peptide  (cytoplasm)

15326. r_PAS_chr1-4_0042_peptide_translation
   1198 H2O + 599 ATP + 599 GTP + 8 L-Tyrosyl-tRNA(Tyr) + 11 L-Alanyl-tRNA(Ala) + 9 L-Arginyl-tRNA(Arg) + 19 L-Asparaginyl-tRNA(Asn) + 2 L-Cysteinyl-tRNA(Cys) + 15 L-Glutaminyl-tRNA(Gln) + 18 Glycyl-tRNA(Gly) + 7 L-Histidyl-tRNA(His) + 23 L-Isoleucyl-tRNA(Ile) + 21 L-Leucyl-tRNA(Leu) + 19 L-Lysine-tRNA (Lys) + 3 L-Methionyl-tRNA (Met) + 14 L-Phenylalanyl-tRNA(Phe) + 16 L-Prolyl-tRNA(Pro) + 18 L-Seryl-tRNA(Ser) + 18 L-Threonyl-tRNA(Thr) + 9 L-Tryptophanyl-tRNA(Trp) + 28 L-Valyl-tRNA(Val) + 20 L-Aspartyl-tRNA(Asp) + 21 L-Glutamyl-tRNA(Glu) → 1198 H+ + 1198 Phosphate + 599 ADP + 599 GDP + 8 tRNA(Tyr) + 11 tRNA(Ala) + 9 tRNA(Arg) + 19 tRNA(Asn) + 2 tRNA(Cys) + 15 tRNA(Gln) + 18 tRNA(Gly) + 7 tRNA(His) + 23 tRNA(Ile) + 21 tRNA(Leu) + 19 tRNA(Lys) + 3 tRNA(Met) + 14 tRNA(Phe) + 16 tRNA(Pro) + 18 tRNA(Ser) + 18 tRNA(Thr) + 9 tRNA(Trp) + 28 tRNA(Val) + 20 tRNA(Asp) + 21 tRNA (Glu) + PAS_chr1-4_0042_peptide  (cytoplasm)

15327. r_PAS_chr1-4_0047_peptide_translation
   3770 H2O + 1885 ATP + 1885 GTP + 22 L-Tyrosyl-tRNA(Tyr) + 69 L-Alanyl-tRNA(Ala) + 59 L-Arginyl-tRNA(Arg) + 43 L-Asparaginyl-tRNA(Asn) + 16 L-Cysteinyl-tRNA(Cys) + 36 L-Glutaminyl-tRNA(Gln) + 72 Glycyl-tRNA(Gly) + 18 L-Histidyl-tRNA(His) + 76 L-Isoleucyl-tRNA(Ile) + 74 L-Leucyl-tRNA(Leu) + 44 L-Lysine-tRNA (Lys) + 20 L-Methionyl-tRNA (Met) + 40 L-Phenylalanyl-tRNA(Phe) + 35 L-Prolyl-tRNA(Pro) + 91 L-Seryl-tRNA(Ser) + 48 L-Threonyl-tRNA(Thr) + 10 L-Tryptophanyl-tRNA(Trp) + 61 L-Valyl-tRNA(Val) + 53 L-Aspartyl-tRNA(Asp) + 55 L-Glutamyl-tRNA(Glu) → 3770 H+ + 3770 Phosphate + 1885 ADP + 1885 GDP + 22 tRNA(Tyr) + 69 tRNA(Ala) + 59 tRNA(Arg) + 43 tRNA(Asn) + 16 tRNA(Cys) + 36 tRNA(Gln) + 72 tRNA(Gly) + 18 tRNA(His) + 76 tRNA(Ile) + 74 tRNA(Leu) + 44 tRNA(Lys) + 20 tRNA(Met) + 40 tRNA(Phe) + 35 tRNA(Pro) + 91 tRNA(Ser) + 48 tRNA(Thr) + 10 tRNA(Trp) + 61 tRNA(Val) + 53 tRNA(Asp) + 55 tRNA (Glu) + PAS_chr1-4_0047_peptide  (cytoplasm)

15328. r_PAS_chr1-4_0049_peptide_translation
   1454 H2O + 727 ATP + 727 GTP + 8 L-Tyrosyl-tRNA(Tyr) + 30 L-Alanyl-tRNA(Ala) + 9 L-Arginyl-tRNA(Arg) + 22 L-Asparaginyl-tRNA(Asn) + 9 L-Glutaminyl-tRNA(Gln) + 27 Glycyl-tRNA(Gly) + 4 L-Histidyl-tRNA(His) + 27 L-Isoleucyl-tRNA(Ile) + 36 L-Leucyl-tRNA(Leu) + 24 L-Lysine-tRNA (Lys) + 2 L-Methionyl-tRNA (Met) + 21 L-Phenylalanyl-tRNA(Phe) + 18 L-Prolyl-tRNA(Pro) + 40 L-Seryl-tRNA(Ser) + 15 L-Threonyl-tRNA(Thr) + 2 L-Tryptophanyl-tRNA(Trp) + 28 L-Valyl-tRNA(Val) + 22 L-Aspartyl-tRNA(Asp) + 19 L-Glutamyl-tRNA(Glu) → 1454 H+ + 1454 Phosphate + 727 ADP + 727 GDP + 8 tRNA(Tyr) + 30 tRNA(Ala) + 9 tRNA(Arg) + 22 tRNA(Asn) + 9 tRNA(Gln) + 27 tRNA(Gly) + 4 tRNA(His) + 27 tRNA(Ile) + 36 tRNA(Leu) + 24 tRNA(Lys) + 2 tRNA(Met) + 21 tRNA(Phe) + 18 tRNA(Pro) + 40 tRNA(Ser) + 15 tRNA(Thr) + 2 tRNA(Trp) + 28 tRNA(Val) + 22 tRNA(Asp) + 19 tRNA (Glu) + PAS_chr1-4_0049_peptide  (cytoplasm)

15329. r_PAS_chr1-4_0050_peptide_translation
   1686 H2O + 843 ATP + 843 GTP + 28 L-Tyrosyl-tRNA(Tyr) + 20 L-Alanyl-tRNA(Ala) + 17 L-Arginyl-tRNA(Arg) + 23 L-Asparaginyl-tRNA(Asn) + 5 L-Cysteinyl-tRNA(Cys) + 16 L-Glutaminyl-tRNA(Gln) + 19 Glycyl-tRNA(Gly) + 11 L-Histidyl-tRNA(His) + 22 L-Isoleucyl-tRNA(Ile) + 26 L-Leucyl-tRNA(Leu) + 32 L-Lysine-tRNA (Lys) + 16 L-Methionyl-tRNA (Met) + 30 L-Phenylalanyl-tRNA(Phe) + 15 L-Prolyl-tRNA(Pro) + 26 L-Seryl-tRNA(Ser) + 26 L-Threonyl-tRNA(Thr) + 13 L-Tryptophanyl-tRNA(Trp) + 21 L-Valyl-tRNA(Val) + 30 L-Aspartyl-tRNA(Asp) + 25 L-Glutamyl-tRNA(Glu) → 1686 H+ + 1686 Phosphate + 843 ADP + 843 GDP + 28 tRNA(Tyr) + 20 tRNA(Ala) + 17 tRNA(Arg) + 23 tRNA(Asn) + 5 tRNA(Cys) + 16 tRNA(Gln) + 19 tRNA(Gly) + 11 tRNA(His) + 22 tRNA(Ile) + 26 tRNA(Leu) + 32 tRNA(Lys) + 16 tRNA(Met) + 30 tRNA(Phe) + 15 tRNA(Pro) + 26 tRNA(Ser) + 26 tRNA(Thr) + 13 tRNA(Trp) + 21 tRNA(Val) + 30 tRNA(Asp) + 25 tRNA (Glu) + PAS_chr1-4_0050_peptide  (cytoplasm)

15330. r_PAS_chr1-4_0058_peptide_translation
   2746 H2O + 1373 ATP + 1373 GTP + 35 L-Tyrosyl-tRNA(Tyr) + 34 L-Alanyl-tRNA(Ala) + 30 L-Arginyl-tRNA(Arg) + 26 L-Asparaginyl-tRNA(Asn) + 8 L-Cysteinyl-tRNA(Cys) + 18 L-Glutaminyl-tRNA(Gln) + 56 Glycyl-tRNA(Gly) + 20 L-Histidyl-tRNA(His) + 38 L-Isoleucyl-tRNA(Ile) + 62 L-Leucyl-tRNA(Leu) + 50 L-Lysine-tRNA (Lys) + 17 L-Methionyl-tRNA (Met) + 29 L-Phenylalanyl-tRNA(Phe) + 35 L-Prolyl-tRNA(Pro) + 52 L-Seryl-tRNA(Ser) + 33 L-Threonyl-tRNA(Thr) + 5 L-Tryptophanyl-tRNA(Trp) + 51 L-Valyl-tRNA(Val) + 35 L-Aspartyl-tRNA(Asp) + 52 L-Glutamyl-tRNA(Glu) → 2746 H+ + 2746 Phosphate + 1373 ADP + 1373 GDP + 35 tRNA(Tyr) + 34 tRNA(Ala) + 30 tRNA(Arg) + 26 tRNA(Asn) + 8 tRNA(Cys) + 18 tRNA(Gln) + 56 tRNA(Gly) + 20 tRNA(His) + 38 tRNA(Ile) + 62 tRNA(Leu) + 50 tRNA(Lys) + 17 tRNA(Met) + 29 tRNA(Phe) + 35 tRNA(Pro) + 52 tRNA(Ser) + 33 tRNA(Thr) + 5 tRNA(Trp) + 51 tRNA(Val) + 35 tRNA(Asp) + 52 tRNA (Glu) + PAS_chr1-4_0058_peptide  (cytoplasm)

15331. r_PAS_chr1-4_0064_peptide_translation
   2054 H2O + 1027 ATP + 1027 GTP + 21 L-Tyrosyl-tRNA(Tyr) + 21 L-Alanyl-tRNA(Ala) + 19 L-Arginyl-tRNA(Arg) + 20 L-Asparaginyl-tRNA(Asn) + 10 L-Cysteinyl-tRNA(Cys) + 18 L-Glutaminyl-tRNA(Gln) + 30 Glycyl-tRNA(Gly) + 11 L-Histidyl-tRNA(His) + 37 L-Isoleucyl-tRNA(Ile) + 54 L-Leucyl-tRNA(Leu) + 32 L-Lysine-tRNA (Lys) + 9 L-Methionyl-tRNA (Met) + 26 L-Phenylalanyl-tRNA(Phe) + 23 L-Prolyl-tRNA(Pro) + 45 L-Seryl-tRNA(Ser) + 39 L-Threonyl-tRNA(Thr) + 6 L-Tryptophanyl-tRNA(Trp) + 40 L-Valyl-tRNA(Val) + 22 L-Aspartyl-tRNA(Asp) + 30 L-Glutamyl-tRNA(Glu) → 2054 H+ + 2054 Phosphate + 1027 ADP + 1027 GDP + 21 tRNA(Tyr) + 21 tRNA(Ala) + 19 tRNA(Arg) + 20 tRNA(Asn) + 10 tRNA(Cys) + 18 tRNA(Gln) + 30 tRNA(Gly) + 11 tRNA(His) + 37 tRNA(Ile) + 54 tRNA(Leu) + 32 tRNA(Lys) + 9 tRNA(Met) + 26 tRNA(Phe) + 23 tRNA(Pro) + 45 tRNA(Ser) + 39 tRNA(Thr) + 6 tRNA(Trp) + 40 tRNA(Val) + 22 tRNA(Asp) + 30 tRNA (Glu) + PAS_chr1-4_0064_peptide  (cytoplasm)

15332. r_PAS_chr1-4_0071_peptide_translation
   898 H2O + 449 ATP + 449 GTP + 9 L-Tyrosyl-tRNA(Tyr) + 15 L-Alanyl-tRNA(Ala) + 7 L-Arginyl-tRNA(Arg) + 15 L-Asparaginyl-tRNA(Asn) + 10 L-Glutaminyl-tRNA(Gln) + 14 Glycyl-tRNA(Gly) + 7 L-Histidyl-tRNA(His) + 11 L-Isoleucyl-tRNA(Ile) + 21 L-Leucyl-tRNA(Leu) + 18 L-Lysine-tRNA (Lys) + 2 L-Methionyl-tRNA (Met) + 9 L-Phenylalanyl-tRNA(Phe) + 9 L-Prolyl-tRNA(Pro) + 22 L-Seryl-tRNA(Ser) + 10 L-Threonyl-tRNA(Thr) + 6 L-Tryptophanyl-tRNA(Trp) + 15 L-Valyl-tRNA(Val) + 8 L-Aspartyl-tRNA(Asp) + 16 L-Glutamyl-tRNA(Glu) → 898 H+ + 898 Phosphate + 449 ADP + 449 GDP + 9 tRNA(Tyr) + 15 tRNA(Ala) + 7 tRNA(Arg) + 15 tRNA(Asn) + 10 tRNA(Gln) + 14 tRNA(Gly) + 7 tRNA(His) + 11 tRNA(Ile) + 21 tRNA(Leu) + 18 tRNA(Lys) + 2 tRNA(Met) + 9 tRNA(Phe) + 9 tRNA(Pro) + 22 tRNA(Ser) + 10 tRNA(Thr) + 6 tRNA(Trp) + 15 tRNA(Val) + 8 tRNA(Asp) + 16 tRNA (Glu) + PAS_chr1-4_0071_peptide  (cytoplasm)

15333. r_PAS_chr1-4_0074_peptide_translation
   3022 H2O + 1511 ATP + 1511 GTP + 25 L-Tyrosyl-tRNA(Tyr) + 43 L-Alanyl-tRNA(Ala) + 38 L-Arginyl-tRNA(Arg) + 52 L-Asparaginyl-tRNA(Asn) + 12 L-Cysteinyl-tRNA(Cys) + 28 L-Glutaminyl-tRNA(Gln) + 39 Glycyl-tRNA(Gly) + 13 L-Histidyl-tRNA(His) + 42 L-Isoleucyl-tRNA(Ile) + 77 L-Leucyl-tRNA(Leu) + 45 L-Lysine-tRNA (Lys) + 10 L-Methionyl-tRNA (Met) + 41 L-Phenylalanyl-tRNA(Phe) + 29 L-Prolyl-tRNA(Pro) + 66 L-Seryl-tRNA(Ser) + 54 L-Threonyl-tRNA(Thr) + 8 L-Tryptophanyl-tRNA(Trp) + 32 L-Valyl-tRNA(Val) + 51 L-Aspartyl-tRNA(Asp) + 50 L-Glutamyl-tRNA(Glu) → 3022 H+ + 3022 Phosphate + 1511 ADP + 1511 GDP + 25 tRNA(Tyr) + 43 tRNA(Ala) + 38 tRNA(Arg) + 52 tRNA(Asn) + 12 tRNA(Cys) + 28 tRNA(Gln) + 39 tRNA(Gly) + 13 tRNA(His) + 42 tRNA(Ile) + 77 tRNA(Leu) + 45 tRNA(Lys) + 10 tRNA(Met) + 41 tRNA(Phe) + 29 tRNA(Pro) + 66 tRNA(Ser) + 54 tRNA(Thr) + 8 tRNA(Trp) + 32 tRNA(Val) + 51 tRNA(Asp) + 50 tRNA (Glu) + PAS_chr1-4_0074_peptide  (cytoplasm)

15334. r_PAS_chr1-4_0075_peptide_translation
   1662 H2O + 831 ATP + 831 GTP + 14 L-Tyrosyl-tRNA(Tyr) + 22 L-Alanyl-tRNA(Ala) + 15 L-Arginyl-tRNA(Arg) + 15 L-Asparaginyl-tRNA(Asn) + 5 L-Cysteinyl-tRNA(Cys) + 12 L-Glutaminyl-tRNA(Gln) + 41 Glycyl-tRNA(Gly) + 10 L-Histidyl-tRNA(His) + 23 L-Isoleucyl-tRNA(Ile) + 38 L-Leucyl-tRNA(Leu) + 27 L-Lysine-tRNA (Lys) + 10 L-Methionyl-tRNA (Met) + 23 L-Phenylalanyl-tRNA(Phe) + 27 L-Prolyl-tRNA(Pro) + 23 L-Seryl-tRNA(Ser) + 22 L-Threonyl-tRNA(Thr) + 9 L-Tryptophanyl-tRNA(Trp) + 29 L-Valyl-tRNA(Val) + 26 L-Aspartyl-tRNA(Asp) + 24 L-Glutamyl-tRNA(Glu) → 1662 H+ + 1662 Phosphate + 831 ADP + 831 GDP + 14 tRNA(Tyr) + 22 tRNA(Ala) + 15 tRNA(Arg) + 15 tRNA(Asn) + 5 tRNA(Cys) + 12 tRNA(Gln) + 41 tRNA(Gly) + 10 tRNA(His) + 23 tRNA(Ile) + 38 tRNA(Leu) + 27 tRNA(Lys) + 10 tRNA(Met) + 23 tRNA(Phe) + 27 tRNA(Pro) + 23 tRNA(Ser) + 22 tRNA(Thr) + 9 tRNA(Trp) + 29 tRNA(Val) + 26 tRNA(Asp) + 24 tRNA (Glu) + PAS_chr1-4_0075_peptide  (cytoplasm)

15335. r_PAS_chr1-4_0080_peptide_translation
   2518 H2O + 1259 ATP + 1259 GTP + 29 L-Tyrosyl-tRNA(Tyr) + 33 L-Alanyl-tRNA(Ala) + 33 L-Arginyl-tRNA(Arg) + 32 L-Asparaginyl-tRNA(Asn) + 14 L-Cysteinyl-tRNA(Cys) + 20 L-Glutaminyl-tRNA(Gln) + 35 Glycyl-tRNA(Gly) + 19 L-Histidyl-tRNA(His) + 31 L-Isoleucyl-tRNA(Ile) + 52 L-Leucyl-tRNA(Leu) + 40 L-Lysine-tRNA (Lys) + 15 L-Methionyl-tRNA (Met) + 39 L-Phenylalanyl-tRNA(Phe) + 25 L-Prolyl-tRNA(Pro) + 36 L-Seryl-tRNA(Ser) + 37 L-Threonyl-tRNA(Thr) + 9 L-Tryptophanyl-tRNA(Trp) + 55 L-Valyl-tRNA(Val) + 37 L-Aspartyl-tRNA(Asp) + 38 L-Glutamyl-tRNA(Glu) → 2518 H+ + 2518 Phosphate + 1259 ADP + 1259 GDP + 29 tRNA(Tyr) + 33 tRNA(Ala) + 33 tRNA(Arg) + 32 tRNA(Asn) + 14 tRNA(Cys) + 20 tRNA(Gln) + 35 tRNA(Gly) + 19 tRNA(His) + 31 tRNA(Ile) + 52 tRNA(Leu) + 40 tRNA(Lys) + 15 tRNA(Met) + 39 tRNA(Phe) + 25 tRNA(Pro) + 36 tRNA(Ser) + 37 tRNA(Thr) + 9 tRNA(Trp) + 55 tRNA(Val) + 37 tRNA(Asp) + 38 tRNA (Glu) + PAS_chr1-4_0080_peptide  (cytoplasm)

15336. r_PAS_chr1-4_0082_peptide_translation
   1998 H2O + 999 ATP + 999 GTP + 20 L-Tyrosyl-tRNA(Tyr) + 26 L-Alanyl-tRNA(Ala) + 26 L-Arginyl-tRNA(Arg) + 21 L-Asparaginyl-tRNA(Asn) + 6 L-Cysteinyl-tRNA(Cys) + 26 L-Glutaminyl-tRNA(Gln) + 39 Glycyl-tRNA(Gly) + 12 L-Histidyl-tRNA(His) + 31 L-Isoleucyl-tRNA(Ile) + 32 L-Leucyl-tRNA(Leu) + 39 L-Lysine-tRNA (Lys) + 4 L-Methionyl-tRNA (Met) + 24 L-Phenylalanyl-tRNA(Phe) + 10 L-Prolyl-tRNA(Pro) + 43 L-Seryl-tRNA(Ser) + 13 L-Threonyl-tRNA(Thr) + 16 L-Tryptophanyl-tRNA(Trp) + 36 L-Valyl-tRNA(Val) + 44 L-Aspartyl-tRNA(Asp) + 31 L-Glutamyl-tRNA(Glu) → 1998 H+ + 1998 Phosphate + 999 ADP + 999 GDP + 20 tRNA(Tyr) + 26 tRNA(Ala) + 26 tRNA(Arg) + 21 tRNA(Asn) + 6 tRNA(Cys) + 26 tRNA(Gln) + 39 tRNA(Gly) + 12 tRNA(His) + 31 tRNA(Ile) + 32 tRNA(Leu) + 39 tRNA(Lys) + 4 tRNA(Met) + 24 tRNA(Phe) + 10 tRNA(Pro) + 43 tRNA(Ser) + 13 tRNA(Thr) + 16 tRNA(Trp) + 36 tRNA(Val) + 44 tRNA(Asp) + 31 tRNA (Glu) + PAS_chr1-4_0082_peptide  (cytoplasm)

15337. r_PAS_chr1-4_0083_peptide_translation
   1854 H2O + 927 ATP + 927 GTP + 19 L-Tyrosyl-tRNA(Tyr) + 28 L-Alanyl-tRNA(Ala) + 23 L-Arginyl-tRNA(Arg) + 23 L-Asparaginyl-tRNA(Asn) + 6 L-Cysteinyl-tRNA(Cys) + 19 L-Glutaminyl-tRNA(Gln) + 32 Glycyl-tRNA(Gly) + 11 L-Histidyl-tRNA(His) + 30 L-Isoleucyl-tRNA(Ile) + 51 L-Leucyl-tRNA(Leu) + 28 L-Lysine-tRNA (Lys) + 14 L-Methionyl-tRNA (Met) + 12 L-Phenylalanyl-tRNA(Phe) + 20 L-Prolyl-tRNA(Pro) + 35 L-Seryl-tRNA(Ser) + 19 L-Threonyl-tRNA(Thr) + 8 L-Tryptophanyl-tRNA(Trp) + 26 L-Valyl-tRNA(Val) + 29 L-Aspartyl-tRNA(Asp) + 30 L-Glutamyl-tRNA(Glu) → 1854 H+ + 1854 Phosphate + 927 ADP + 927 GDP + 19 tRNA(Tyr) + 28 tRNA(Ala) + 23 tRNA(Arg) + 23 tRNA(Asn) + 6 tRNA(Cys) + 19 tRNA(Gln) + 32 tRNA(Gly) + 11 tRNA(His) + 30 tRNA(Ile) + 51 tRNA(Leu) + 28 tRNA(Lys) + 14 tRNA(Met) + 12 tRNA(Phe) + 20 tRNA(Pro) + 35 tRNA(Ser) + 19 tRNA(Thr) + 8 tRNA(Trp) + 26 tRNA(Val) + 29 tRNA(Asp) + 30 tRNA (Glu) + PAS_chr1-4_0083_peptide  (cytoplasm)

15338. r_PAS_chr1-4_0090_peptide_translation
   2502 H2O + 1251 ATP + 1251 GTP + 32 L-Tyrosyl-tRNA(Tyr) + 47 L-Alanyl-tRNA(Ala) + 21 L-Arginyl-tRNA(Arg) + 26 L-Asparaginyl-tRNA(Asn) + 12 L-Cysteinyl-tRNA(Cys) + 11 L-Glutaminyl-tRNA(Gln) + 40 Glycyl-tRNA(Gly) + 4 L-Histidyl-tRNA(His) + 45 L-Isoleucyl-tRNA(Ile) + 71 L-Leucyl-tRNA(Leu) + 27 L-Lysine-tRNA (Lys) + 23 L-Methionyl-tRNA (Met) + 36 L-Phenylalanyl-tRNA(Phe) + 42 L-Prolyl-tRNA(Pro) + 48 L-Seryl-tRNA(Ser) + 32 L-Threonyl-tRNA(Thr) + 10 L-Tryptophanyl-tRNA(Trp) + 40 L-Valyl-tRNA(Val) + 23 L-Aspartyl-tRNA(Asp) + 35 L-Glutamyl-tRNA(Glu) → 2502 H+ + 2502 Phosphate + 1251 ADP + 1251 GDP + 32 tRNA(Tyr) + 47 tRNA(Ala) + 21 tRNA(Arg) + 26 tRNA(Asn) + 12 tRNA(Cys) + 11 tRNA(Gln) + 40 tRNA(Gly) + 4 tRNA(His) + 45 tRNA(Ile) + 71 tRNA(Leu) + 27 tRNA(Lys) + 23 tRNA(Met) + 36 tRNA(Phe) + 42 tRNA(Pro) + 48 tRNA(Ser) + 32 tRNA(Thr) + 10 tRNA(Trp) + 40 tRNA(Val) + 23 tRNA(Asp) + 35 tRNA (Glu) + PAS_chr1-4_0090_peptide  (cytoplasm)

15339. r_PAS_chr1-4_0093_peptide_translation
   3566 H2O + 1783 ATP + 1783 GTP + 36 L-Tyrosyl-tRNA(Tyr) + 25 L-Alanyl-tRNA(Ala) + 28 L-Arginyl-tRNA(Arg) + 60 L-Asparaginyl-tRNA(Asn) + 7 L-Cysteinyl-tRNA(Cys) + 29 L-Glutaminyl-tRNA(Gln) + 43 Glycyl-tRNA(Gly) + 21 L-Histidyl-tRNA(His) + 75 L-Isoleucyl-tRNA(Ile) + 114 L-Leucyl-tRNA(Leu) + 65 L-Lysine-tRNA (Lys) + 20 L-Methionyl-tRNA (Met) + 58 L-Phenylalanyl-tRNA(Phe) + 23 L-Prolyl-tRNA(Pro) + 72 L-Seryl-tRNA(Ser) + 42 L-Threonyl-tRNA(Thr) + 20 L-Tryptophanyl-tRNA(Trp) + 62 L-Valyl-tRNA(Val) + 45 L-Aspartyl-tRNA(Asp) + 46 L-Glutamyl-tRNA(Glu) → 3566 H+ + 3566 Phosphate + 1783 ADP + 1783 GDP + 36 tRNA(Tyr) + 25 tRNA(Ala) + 28 tRNA(Arg) + 60 tRNA(Asn) + 7 tRNA(Cys) + 29 tRNA(Gln) + 43 tRNA(Gly) + 21 tRNA(His) + 75 tRNA(Ile) + 114 tRNA(Leu) + 65 tRNA(Lys) + 20 tRNA(Met) + 58 tRNA(Phe) + 23 tRNA(Pro) + 72 tRNA(Ser) + 42 tRNA(Thr) + 20 tRNA(Trp) + 62 tRNA(Val) + 45 tRNA(Asp) + 46 tRNA (Glu) + PAS_chr1-4_0093_peptide  (cytoplasm)

15340. r_PAS_chr1-4_0095_peptide_translation
   2226 H2O + 1113 ATP + 1113 GTP + 16 L-Tyrosyl-tRNA(Tyr) + 39 L-Alanyl-tRNA(Ala) + 34 L-Arginyl-tRNA(Arg) + 16 L-Asparaginyl-tRNA(Asn) + 2 L-Cysteinyl-tRNA(Cys) + 20 L-Glutaminyl-tRNA(Gln) + 31 Glycyl-tRNA(Gly) + 9 L-Histidyl-tRNA(His) + 30 L-Isoleucyl-tRNA(Ile) + 56 L-Leucyl-tRNA(Leu) + 47 L-Lysine-tRNA (Lys) + 11 L-Methionyl-tRNA (Met) + 31 L-Phenylalanyl-tRNA(Phe) + 24 L-Prolyl-tRNA(Pro) + 32 L-Seryl-tRNA(Ser) + 35 L-Threonyl-tRNA(Thr) + L-Tryptophanyl-tRNA(Trp) + 35 L-Valyl-tRNA(Val) + 31 L-Aspartyl-tRNA(Asp) + 56 L-Glutamyl-tRNA(Glu) → 2226 H+ + 2226 Phosphate + 1113 ADP + 1113 GDP + 16 tRNA(Tyr) + 39 tRNA(Ala) + 34 tRNA(Arg) + 16 tRNA(Asn) + 2 tRNA(Cys) + 20 tRNA(Gln) + 31 tRNA(Gly) + 9 tRNA(His) + 30 tRNA(Ile) + 56 tRNA(Leu) + 47 tRNA(Lys) + 11 tRNA(Met) + 31 tRNA(Phe) + 24 tRNA(Pro) + 32 tRNA(Ser) + 35 tRNA(Thr) + tRNA(Trp) + 35 tRNA(Val) + 31 tRNA(Asp) + 56 tRNA (Glu) + PAS_chr1-4_0095_peptide  (cytoplasm)

15341. r_PAS_chr1-4_0104_peptide_translation
   1810 H2O + 905 ATP + 905 GTP + 17 L-Tyrosyl-tRNA(Tyr) + 25 L-Alanyl-tRNA(Ala) + 25 L-Arginyl-tRNA(Arg) + 37 L-Asparaginyl-tRNA(Asn) + 9 L-Cysteinyl-tRNA(Cys) + 23 L-Glutaminyl-tRNA(Gln) + 17 Glycyl-tRNA(Gly) + 6 L-Histidyl-tRNA(His) + 26 L-Isoleucyl-tRNA(Ile) + 50 L-Leucyl-tRNA(Leu) + 28 L-Lysine-tRNA (Lys) + 9 L-Methionyl-tRNA (Met) + 21 L-Phenylalanyl-tRNA(Phe) + 18 L-Prolyl-tRNA(Pro) + 41 L-Seryl-tRNA(Ser) + 21 L-Threonyl-tRNA(Thr) + 2 L-Tryptophanyl-tRNA(Trp) + 25 L-Valyl-tRNA(Val) + 23 L-Aspartyl-tRNA(Asp) + 29 L-Glutamyl-tRNA(Glu) → 1810 H+ + 1810 Phosphate + 905 ADP + 905 GDP + 17 tRNA(Tyr) + 25 tRNA(Ala) + 25 tRNA(Arg) + 37 tRNA(Asn) + 9 tRNA(Cys) + 23 tRNA(Gln) + 17 tRNA(Gly) + 6 tRNA(His) + 26 tRNA(Ile) + 50 tRNA(Leu) + 28 tRNA(Lys) + 9 tRNA(Met) + 21 tRNA(Phe) + 18 tRNA(Pro) + 41 tRNA(Ser) + 21 tRNA(Thr) + 2 tRNA(Trp) + 25 tRNA(Val) + 23 tRNA(Asp) + 29 tRNA (Glu) + PAS_chr1-4_0104_peptide  (cytoplasm)

15342. r_PAS_chr1-4_0110_peptide_translation
   378 H2O + 189 ATP + 189 GTP + 3 L-Tyrosyl-tRNA(Tyr) + 4 L-Alanyl-tRNA(Ala) + 5 L-Arginyl-tRNA(Arg) + 3 L-Asparaginyl-tRNA(Asn) + L-Cysteinyl-tRNA(Cys) + 4 L-Glutaminyl-tRNA(Gln) + 2 Glycyl-tRNA(Gly) + 5 L-Histidyl-tRNA(His) + 7 L-Isoleucyl-tRNA(Ile) + 12 L-Leucyl-tRNA(Leu) + 9 L-Lysine-tRNA (Lys) + 4 L-Methionyl-tRNA (Met) + 3 L-Phenylalanyl-tRNA(Phe) + 4 L-Prolyl-tRNA(Pro) + 3 L-Seryl-tRNA(Ser) + 10 L-Threonyl-tRNA(Thr) + 2 L-Tryptophanyl-tRNA(Trp) + 2 L-Valyl-tRNA(Val) + 7 L-Aspartyl-tRNA(Asp) + 4 L-Glutamyl-tRNA(Glu) → 378 H+ + 378 Phosphate + 189 ADP + 189 GDP + 3 tRNA(Tyr) + 4 tRNA(Ala) + 5 tRNA(Arg) + 3 tRNA(Asn) + tRNA(Cys) + 4 tRNA(Gln) + 2 tRNA(Gly) + 5 tRNA(His) + 7 tRNA(Ile) + 12 tRNA(Leu) + 9 tRNA(Lys) + 4 tRNA(Met) + 3 tRNA(Phe) + 4 tRNA(Pro) + 3 tRNA(Ser) + 10 tRNA(Thr) + 2 tRNA(Trp) + 2 tRNA(Val) + 7 tRNA(Asp) + 4 tRNA (Glu) + PAS_chr1-4_0110_peptide  (cytoplasm)

15343. r_PAS_chr1-4_0124_peptide_translation
   1726 H2O + 863 ATP + 863 GTP + 8 L-Tyrosyl-tRNA(Tyr) + 13 L-Alanyl-tRNA(Ala) + 18 L-Arginyl-tRNA(Arg) + 20 L-Asparaginyl-tRNA(Asn) + 6 L-Cysteinyl-tRNA(Cys) + 13 L-Glutaminyl-tRNA(Gln) + 29 Glycyl-tRNA(Gly) + 20 L-Histidyl-tRNA(His) + 36 L-Isoleucyl-tRNA(Ile) + 41 L-Leucyl-tRNA(Leu) + 26 L-Lysine-tRNA (Lys) + 8 L-Methionyl-tRNA (Met) + 16 L-Phenylalanyl-tRNA(Phe) + 25 L-Prolyl-tRNA(Pro) + 46 L-Seryl-tRNA(Ser) + 32 L-Threonyl-tRNA(Thr) + 4 L-Tryptophanyl-tRNA(Trp) + 33 L-Valyl-tRNA(Val) + 21 L-Aspartyl-tRNA(Asp) + 16 L-Glutamyl-tRNA(Glu) → 1726 H+ + 1726 Phosphate + 863 ADP + 863 GDP + 8 tRNA(Tyr) + 13 tRNA(Ala) + 18 tRNA(Arg) + 20 tRNA(Asn) + 6 tRNA(Cys) + 13 tRNA(Gln) + 29 tRNA(Gly) + 20 tRNA(His) + 36 tRNA(Ile) + 41 tRNA(Leu) + 26 tRNA(Lys) + 8 tRNA(Met) + 16 tRNA(Phe) + 25 tRNA(Pro) + 46 tRNA(Ser) + 32 tRNA(Thr) + 4 tRNA(Trp) + 33 tRNA(Val) + 21 tRNA(Asp) + 16 tRNA (Glu) + PAS_chr1-4_0124_peptide  (cytoplasm)

15344. r_PAS_chr1-4_0139_peptide_translation
   1614 H2O + 807 ATP + 807 GTP + 10 L-Tyrosyl-tRNA(Tyr) + 24 L-Alanyl-tRNA(Ala) + 18 L-Arginyl-tRNA(Arg) + 15 L-Asparaginyl-tRNA(Asn) + 3 L-Cysteinyl-tRNA(Cys) + 10 L-Glutaminyl-tRNA(Gln) + 32 Glycyl-tRNA(Gly) + 11 L-Histidyl-tRNA(His) + 31 L-Isoleucyl-tRNA(Ile) + 38 L-Leucyl-tRNA(Leu) + 23 L-Lysine-tRNA (Lys) + 5 L-Methionyl-tRNA (Met) + 20 L-Phenylalanyl-tRNA(Phe) + 22 L-Prolyl-tRNA(Pro) + 32 L-Seryl-tRNA(Ser) + 21 L-Threonyl-tRNA(Thr) + 5 L-Tryptophanyl-tRNA(Trp) + 28 L-Valyl-tRNA(Val) + 30 L-Aspartyl-tRNA(Asp) + 25 L-Glutamyl-tRNA(Glu) → 1614 H+ + 1614 Phosphate + 807 ADP + 807 GDP + 10 tRNA(Tyr) + 24 tRNA(Ala) + 18 tRNA(Arg) + 15 tRNA(Asn) + 3 tRNA(Cys) + 10 tRNA(Gln) + 32 tRNA(Gly) + 11 tRNA(His) + 31 tRNA(Ile) + 38 tRNA(Leu) + 23 tRNA(Lys) + 5 tRNA(Met) + 20 tRNA(Phe) + 22 tRNA(Pro) + 32 tRNA(Ser) + 21 tRNA(Thr) + 5 tRNA(Trp) + 28 tRNA(Val) + 30 tRNA(Asp) + 25 tRNA (Glu) + PAS_chr1-4_0139_peptide  (cytoplasm)

15345. r_PAS_chr1-4_0141_peptide_translation
   2234 H2O + 1117 ATP + 1117 GTP + 17 L-Tyrosyl-tRNA(Tyr) + 38 L-Alanyl-tRNA(Ala) + 14 L-Arginyl-tRNA(Arg) + 23 L-Asparaginyl-tRNA(Asn) + 10 L-Cysteinyl-tRNA(Cys) + 22 L-Glutaminyl-tRNA(Gln) + 36 Glycyl-tRNA(Gly) + 12 L-Histidyl-tRNA(His) + 33 L-Isoleucyl-tRNA(Ile) + 68 L-Leucyl-tRNA(Leu) + 39 L-Lysine-tRNA (Lys) + 12 L-Methionyl-tRNA (Met) + 26 L-Phenylalanyl-tRNA(Phe) + 23 L-Prolyl-tRNA(Pro) + 45 L-Seryl-tRNA(Ser) + 38 L-Threonyl-tRNA(Thr) + 9 L-Tryptophanyl-tRNA(Trp) + 36 L-Valyl-tRNA(Val) + 36 L-Aspartyl-tRNA(Asp) + 21 L-Glutamyl-tRNA(Glu) → 2234 H+ + 2234 Phosphate + 1117 ADP + 1117 GDP + 17 tRNA(Tyr) + 38 tRNA(Ala) + 14 tRNA(Arg) + 23 tRNA(Asn) + 10 tRNA(Cys) + 22 tRNA(Gln) + 36 tRNA(Gly) + 12 tRNA(His) + 33 tRNA(Ile) + 68 tRNA(Leu) + 39 tRNA(Lys) + 12 tRNA(Met) + 26 tRNA(Phe) + 23 tRNA(Pro) + 45 tRNA(Ser) + 38 tRNA(Thr) + 9 tRNA(Trp) + 36 tRNA(Val) + 36 tRNA(Asp) + 21 tRNA (Glu) + PAS_chr1-4_0141_peptide  (cytoplasm)

15346. r_PAS_chr1-4_0144_peptide_translation
   1274 H2O + 637 ATP + 637 GTP + 16 L-Tyrosyl-tRNA(Tyr) + 17 L-Alanyl-tRNA(Ala) + 10 L-Arginyl-tRNA(Arg) + 15 L-Asparaginyl-tRNA(Asn) + 7 L-Cysteinyl-tRNA(Cys) + 12 L-Glutaminyl-tRNA(Gln) + 24 Glycyl-tRNA(Gly) + 5 L-Histidyl-tRNA(His) + 19 L-Isoleucyl-tRNA(Ile) + 28 L-Leucyl-tRNA(Leu) + 22 L-Lysine-tRNA (Lys) + 10 L-Methionyl-tRNA (Met) + 16 L-Phenylalanyl-tRNA(Phe) + 10 L-Prolyl-tRNA(Pro) + 16 L-Seryl-tRNA(Ser) + 20 L-Threonyl-tRNA(Thr) + 2 L-Tryptophanyl-tRNA(Trp) + 30 L-Valyl-tRNA(Val) + 22 L-Aspartyl-tRNA(Asp) + 17 L-Glutamyl-tRNA(Glu) → 1274 H+ + 1274 Phosphate + 637 ADP + 637 GDP + 16 tRNA(Tyr) + 17 tRNA(Ala) + 10 tRNA(Arg) + 15 tRNA(Asn) + 7 tRNA(Cys) + 12 tRNA(Gln) + 24 tRNA(Gly) + 5 tRNA(His) + 19 tRNA(Ile) + 28 tRNA(Leu) + 22 tRNA(Lys) + 10 tRNA(Met) + 16 tRNA(Phe) + 10 tRNA(Pro) + 16 tRNA(Ser) + 20 tRNA(Thr) + 2 tRNA(Trp) + 30 tRNA(Val) + 22 tRNA(Asp) + 17 tRNA (Glu) + PAS_chr1-4_0144_peptide  (cytoplasm)

15347. r_PAS_chr1-4_0149_peptide_translation
   1390 H2O + 695 ATP + 695 GTP + 16 L-Tyrosyl-tRNA(Tyr) + 20 L-Alanyl-tRNA(Ala) + 10 L-Arginyl-tRNA(Arg) + 9 L-Asparaginyl-tRNA(Asn) + 8 L-Cysteinyl-tRNA(Cys) + 13 L-Glutaminyl-tRNA(Gln) + 23 Glycyl-tRNA(Gly) + 5 L-Histidyl-tRNA(His) + 36 L-Isoleucyl-tRNA(Ile) + 25 L-Leucyl-tRNA(Leu) + 24 L-Lysine-tRNA (Lys) + 7 L-Methionyl-tRNA (Met) + 19 L-Phenylalanyl-tRNA(Phe) + 13 L-Prolyl-tRNA(Pro) + 41 L-Seryl-tRNA(Ser) + 17 L-Threonyl-tRNA(Thr) + L-Tryptophanyl-tRNA(Trp) + 25 L-Valyl-tRNA(Val) + 14 L-Aspartyl-tRNA(Asp) + 21 L-Glutamyl-tRNA(Glu) → 1390 H+ + 1390 Phosphate + 695 ADP + 695 GDP + 16 tRNA(Tyr) + 20 tRNA(Ala) + 10 tRNA(Arg) + 9 tRNA(Asn) + 8 tRNA(Cys) + 13 tRNA(Gln) + 23 tRNA(Gly) + 5 tRNA(His) + 36 tRNA(Ile) + 25 tRNA(Leu) + 24 tRNA(Lys) + 7 tRNA(Met) + 19 tRNA(Phe) + 13 tRNA(Pro) + 41 tRNA(Ser) + 17 tRNA(Thr) + tRNA(Trp) + 25 tRNA(Val) + 14 tRNA(Asp) + 21 tRNA (Glu) + PAS_chr1-4_0149_peptide  (cytoplasm)

15348. r_PAS_chr1-4_0150_peptide_translation
   2722 H2O + 1361 ATP + 1361 GTP + 24 L-Tyrosyl-tRNA(Tyr) + 65 L-Alanyl-tRNA(Ala) + 24 L-Arginyl-tRNA(Arg) + 29 L-Asparaginyl-tRNA(Asn) + 2 L-Cysteinyl-tRNA(Cys) + 25 L-Glutaminyl-tRNA(Gln) + 62 Glycyl-tRNA(Gly) + 18 L-Histidyl-tRNA(His) + 37 L-Isoleucyl-tRNA(Ile) + 65 L-Leucyl-tRNA(Leu) + 38 L-Lysine-tRNA (Lys) + 9 L-Methionyl-tRNA (Met) + 31 L-Phenylalanyl-tRNA(Phe) + 39 L-Prolyl-tRNA(Pro) + 47 L-Seryl-tRNA(Ser) + 38 L-Threonyl-tRNA(Thr) + 9 L-Tryptophanyl-tRNA(Trp) + 43 L-Valyl-tRNA(Val) + 36 L-Aspartyl-tRNA(Asp) + 39 L-Glutamyl-tRNA(Glu) → 2722 H+ + 2722 Phosphate + 1361 ADP + 1361 GDP + 24 tRNA(Tyr) + 65 tRNA(Ala) + 24 tRNA(Arg) + 29 tRNA(Asn) + 2 tRNA(Cys) + 25 tRNA(Gln) + 62 tRNA(Gly) + 18 tRNA(His) + 37 tRNA(Ile) + 65 tRNA(Leu) + 38 tRNA(Lys) + 9 tRNA(Met) + 31 tRNA(Phe) + 39 tRNA(Pro) + 47 tRNA(Ser) + 38 tRNA(Thr) + 9 tRNA(Trp) + 43 tRNA(Val) + 36 tRNA(Asp) + 39 tRNA (Glu) + PAS_chr1-4_0150_peptide  (cytoplasm)

15349. r_PAS_chr1-4_0153_peptide_translation
   5606 H2O + 2803 ATP + 2803 GTP + 51 L-Tyrosyl-tRNA(Tyr) + 92 L-Alanyl-tRNA(Ala) + 65 L-Arginyl-tRNA(Arg) + 61 L-Asparaginyl-tRNA(Asn) + 7 L-Cysteinyl-tRNA(Cys) + 54 L-Glutaminyl-tRNA(Gln) + 91 Glycyl-tRNA(Gly) + 25 L-Histidyl-tRNA(His) + 84 L-Isoleucyl-tRNA(Ile) + 153 L-Leucyl-tRNA(Leu) + 90 L-Lysine-tRNA (Lys) + 17 L-Methionyl-tRNA (Met) + 54 L-Phenylalanyl-tRNA(Phe) + 74 L-Prolyl-tRNA(Pro) + 99 L-Seryl-tRNA(Ser) + 86 L-Threonyl-tRNA(Thr) + 14 L-Tryptophanyl-tRNA(Trp) + 101 L-Valyl-tRNA(Val) + 102 L-Aspartyl-tRNA(Asp) + 81 L-Glutamyl-tRNA(Glu) → 5606 H+ + 5606 Phosphate + 2803 ADP + 2803 GDP + 51 tRNA(Tyr) + 92 tRNA(Ala) + 65 tRNA(Arg) + 61 tRNA(Asn) + 7 tRNA(Cys) + 54 tRNA(Gln) + 91 tRNA(Gly) + 25 tRNA(His) + 84 tRNA(Ile) + 153 tRNA(Leu) + 90 tRNA(Lys) + 17 tRNA(Met) + 54 tRNA(Phe) + 74 tRNA(Pro) + 99 tRNA(Ser) + 86 tRNA(Thr) + 14 tRNA(Trp) + 101 tRNA(Val) + 102 tRNA(Asp) + 81 tRNA (Glu) + PAS_chr1-4_0153_peptide  (cytoplasm)

15350. r_PAS_chr1-4_0160_peptide_translation
   3378 H2O + 1689 ATP + 1689 GTP + 26 L-Tyrosyl-tRNA(Tyr) + 80 L-Alanyl-tRNA(Ala) + 34 L-Arginyl-tRNA(Arg) + 25 L-Asparaginyl-tRNA(Asn) + 14 L-Cysteinyl-tRNA(Cys) + 36 L-Glutaminyl-tRNA(Gln) + 51 Glycyl-tRNA(Gly) + 13 L-Histidyl-tRNA(His) + 44 L-Isoleucyl-tRNA(Ile) + 82 L-Leucyl-tRNA(Leu) + 54 L-Lysine-tRNA (Lys) + 15 L-Methionyl-tRNA (Met) + 27 L-Phenylalanyl-tRNA(Phe) + 40 L-Prolyl-tRNA(Pro) + 60 L-Seryl-tRNA(Ser) + 52 L-Threonyl-tRNA(Thr) + 3 L-Tryptophanyl-tRNA(Trp) + 75 L-Valyl-tRNA(Val) + 51 L-Aspartyl-tRNA(Asp) + 62 L-Glutamyl-tRNA(Glu) → 3378 H+ + 3378 Phosphate + 1689 ADP + 1689 GDP + 26 tRNA(Tyr) + 80 tRNA(Ala) + 34 tRNA(Arg) + 25 tRNA(Asn) + 14 tRNA(Cys) + 36 tRNA(Gln) + 51 tRNA(Gly) + 13 tRNA(His) + 44 tRNA(Ile) + 82 tRNA(Leu) + 54 tRNA(Lys) + 15 tRNA(Met) + 27 tRNA(Phe) + 40 tRNA(Pro) + 60 tRNA(Ser) + 52 tRNA(Thr) + 3 tRNA(Trp) + 75 tRNA(Val) + 51 tRNA(Asp) + 62 tRNA (Glu) + PAS_chr1-4_0160_peptide  (cytoplasm)

15351. r_PAS_chr1-4_0181_peptide_translation
   1662 H2O + 831 ATP + 831 GTP + 16 L-Tyrosyl-tRNA(Tyr) + 18 L-Alanyl-tRNA(Ala) + 20 L-Arginyl-tRNA(Arg) + 23 L-Asparaginyl-tRNA(Asn) + 7 L-Cysteinyl-tRNA(Cys) + 17 L-Glutaminyl-tRNA(Gln) + 23 Glycyl-tRNA(Gly) + 18 L-Histidyl-tRNA(His) + 27 L-Isoleucyl-tRNA(Ile) + 34 L-Leucyl-tRNA(Leu) + 28 L-Lysine-tRNA (Lys) + 11 L-Methionyl-tRNA (Met) + 9 L-Phenylalanyl-tRNA(Phe) + 30 L-Prolyl-tRNA(Pro) + 37 L-Seryl-tRNA(Ser) + 15 L-Threonyl-tRNA(Thr) + 3 L-Tryptophanyl-tRNA(Trp) + 29 L-Valyl-tRNA(Val) + 26 L-Aspartyl-tRNA(Asp) + 24 L-Glutamyl-tRNA(Glu) → 1662 H+ + 1662 Phosphate + 831 ADP + 831 GDP + 16 tRNA(Tyr) + 18 tRNA(Ala) + 20 tRNA(Arg) + 23 tRNA(Asn) + 7 tRNA(Cys) + 17 tRNA(Gln) + 23 tRNA(Gly) + 18 tRNA(His) + 27 tRNA(Ile) + 34 tRNA(Leu) + 28 tRNA(Lys) + 11 tRNA(Met) + 9 tRNA(Phe) + 30 tRNA(Pro) + 37 tRNA(Ser) + 15 tRNA(Thr) + 3 tRNA(Trp) + 29 tRNA(Val) + 26 tRNA(Asp) + 24 tRNA (Glu) + PAS_chr1-4_0181_peptide  (cytoplasm)

15352. r_PAS_chr1-4_0187_peptide_translation
   690 H2O + 345 ATP + 345 GTP + 7 L-Tyrosyl-tRNA(Tyr) + 7 L-Alanyl-tRNA(Ala) + 9 L-Arginyl-tRNA(Arg) + 10 L-Asparaginyl-tRNA(Asn) + 5 L-Glutaminyl-tRNA(Gln) + 11 Glycyl-tRNA(Gly) + 3 L-Histidyl-tRNA(His) + 8 L-Isoleucyl-tRNA(Ile) + 27 L-Leucyl-tRNA(Leu) + 13 L-Lysine-tRNA (Lys) + 6 L-Methionyl-tRNA (Met) + 4 L-Phenylalanyl-tRNA(Phe) + 6 L-Prolyl-tRNA(Pro) + 8 L-Seryl-tRNA(Ser) + 10 L-Threonyl-tRNA(Thr) + 2 L-Tryptophanyl-tRNA(Trp) + 19 L-Valyl-tRNA(Val) + 11 L-Aspartyl-tRNA(Asp) + 6 L-Glutamyl-tRNA(Glu) → 690 H+ + 690 Phosphate + 345 ADP + 345 GDP + 7 tRNA(Tyr) + 7 tRNA(Ala) + 9 tRNA(Arg) + 10 tRNA(Asn) + 5 tRNA(Gln) + 11 tRNA(Gly) + 3 tRNA(His) + 8 tRNA(Ile) + 27 tRNA(Leu) + 13 tRNA(Lys) + 6 tRNA(Met) + 4 tRNA(Phe) + 6 tRNA(Pro) + 8 tRNA(Ser) + 10 tRNA(Thr) + 2 tRNA(Trp) + 19 tRNA(Val) + 11 tRNA(Asp) + 6 tRNA (Glu) + PAS_chr1-4_0187_peptide  (cytoplasm)

15353. r_PAS_chr1-4_0188_peptide_translation
   1586 H2O + 793 ATP + 793 GTP + 16 L-Tyrosyl-tRNA(Tyr) + 25 L-Alanyl-tRNA(Ala) + 12 L-Arginyl-tRNA(Arg) + 19 L-Asparaginyl-tRNA(Asn) + 2 L-Cysteinyl-tRNA(Cys) + 24 L-Glutaminyl-tRNA(Gln) + 21 Glycyl-tRNA(Gly) + 6 L-Histidyl-tRNA(His) + 26 L-Isoleucyl-tRNA(Ile) + 37 L-Leucyl-tRNA(Leu) + 30 L-Lysine-tRNA (Lys) + 6 L-Methionyl-tRNA (Met) + 21 L-Phenylalanyl-tRNA(Phe) + 19 L-Prolyl-tRNA(Pro) + 24 L-Seryl-tRNA(Ser) + 24 L-Threonyl-tRNA(Thr) + 5 L-Tryptophanyl-tRNA(Trp) + 32 L-Valyl-tRNA(Val) + 14 L-Aspartyl-tRNA(Asp) + 33 L-Glutamyl-tRNA(Glu) → 1586 H+ + 1586 Phosphate + 793 ADP + 793 GDP + 16 tRNA(Tyr) + 25 tRNA(Ala) + 12 tRNA(Arg) + 19 tRNA(Asn) + 2 tRNA(Cys) + 24 tRNA(Gln) + 21 tRNA(Gly) + 6 tRNA(His) + 26 tRNA(Ile) + 37 tRNA(Leu) + 30 tRNA(Lys) + 6 tRNA(Met) + 21 tRNA(Phe) + 19 tRNA(Pro) + 24 tRNA(Ser) + 24 tRNA(Thr) + 5 tRNA(Trp) + 32 tRNA(Val) + 14 tRNA(Asp) + 33 tRNA (Glu) + PAS_chr1-4_0188_peptide  (cytoplasm)

15354. r_PAS_chr1-4_0194_peptide_translation
   2314 H2O + 1157 ATP + 1157 GTP + 27 L-Tyrosyl-tRNA(Tyr) + 48 L-Alanyl-tRNA(Ala) + 21 L-Arginyl-tRNA(Arg) + 16 L-Asparaginyl-tRNA(Asn) + 10 L-Cysteinyl-tRNA(Cys) + 16 L-Glutaminyl-tRNA(Gln) + 50 Glycyl-tRNA(Gly) + 8 L-Histidyl-tRNA(His) + 49 L-Isoleucyl-tRNA(Ile) + 60 L-Leucyl-tRNA(Leu) + 17 L-Lysine-tRNA (Lys) + 17 L-Methionyl-tRNA (Met) + 44 L-Phenylalanyl-tRNA(Phe) + 34 L-Prolyl-tRNA(Pro) + 46 L-Seryl-tRNA(Ser) + 27 L-Threonyl-tRNA(Thr) + 10 L-Tryptophanyl-tRNA(Trp) + 35 L-Valyl-tRNA(Val) + 18 L-Aspartyl-tRNA(Asp) + 25 L-Glutamyl-tRNA(Glu) → 2314 H+ + 2314 Phosphate + 1157 ADP + 1157 GDP + 27 tRNA(Tyr) + 48 tRNA(Ala) + 21 tRNA(Arg) + 16 tRNA(Asn) + 10 tRNA(Cys) + 16 tRNA(Gln) + 50 tRNA(Gly) + 8 tRNA(His) + 49 tRNA(Ile) + 60 tRNA(Leu) + 17 tRNA(Lys) + 17 tRNA(Met) + 44 tRNA(Phe) + 34 tRNA(Pro) + 46 tRNA(Ser) + 27 tRNA(Thr) + 10 tRNA(Trp) + 35 tRNA(Val) + 18 tRNA(Asp) + 25 tRNA (Glu) + PAS_chr1-4_0194_peptide  (cytoplasm)

15355. r_PAS_chr1-4_0198_peptide_translation
   1258 H2O + 629 ATP + 629 GTP + 10 L-Tyrosyl-tRNA(Tyr) + 18 L-Alanyl-tRNA(Ala) + 16 L-Arginyl-tRNA(Arg) + 15 L-Asparaginyl-tRNA(Asn) + 3 L-Cysteinyl-tRNA(Cys) + 11 L-Glutaminyl-tRNA(Gln) + 16 Glycyl-tRNA(Gly) + 4 L-Histidyl-tRNA(His) + 17 L-Isoleucyl-tRNA(Ile) + 33 L-Leucyl-tRNA(Leu) + 17 L-Lysine-tRNA (Lys) + 7 L-Methionyl-tRNA (Met) + 12 L-Phenylalanyl-tRNA(Phe) + 12 L-Prolyl-tRNA(Pro) + 25 L-Seryl-tRNA(Ser) + 24 L-Threonyl-tRNA(Thr) + 2 L-Tryptophanyl-tRNA(Trp) + 32 L-Valyl-tRNA(Val) + 14 L-Aspartyl-tRNA(Asp) + 26 L-Glutamyl-tRNA(Glu) → 1258 H+ + 1258 Phosphate + 629 ADP + 629 GDP + 10 tRNA(Tyr) + 18 tRNA(Ala) + 16 tRNA(Arg) + 15 tRNA(Asn) + 3 tRNA(Cys) + 11 tRNA(Gln) + 16 tRNA(Gly) + 4 tRNA(His) + 17 tRNA(Ile) + 33 tRNA(Leu) + 17 tRNA(Lys) + 7 tRNA(Met) + 12 tRNA(Phe) + 12 tRNA(Pro) + 25 tRNA(Ser) + 24 tRNA(Thr) + 2 tRNA(Trp) + 32 tRNA(Val) + 14 tRNA(Asp) + 26 tRNA (Glu) + PAS_chr1-4_0198_peptide  (cytoplasm)